One subsystem of TBhypometabat3180Balanced (celawson87/reverseEcology), a genome-scale metabolic model of an organism or community that the file does not name: 10 reactions and 1 gene.

1. myristoyl-lipoteichoic acid synthesis (n=24), linked, N-acetylglucosamine substituted, EC 2.7.8.-
   Myristoyllipoteichoic acid (n=24), linked, unsubstituted + 24 UDP-N-acetylglucosamine ⇌ 24 UDP + Myristoyllipoteichoic acid (n=24), linked, N-acetyl-D-glucosamine  (cytoplasm)
   Genes: kb|g.234898.CDS.205

2. anteisoheptadecanoyl-lipoteichoic acid synthesis (n=24), linked, N-acetylglucosamine substituted, EC 2.7.8.-
   24 UDP-N-acetylglucosamine + Anteisoheptadecanoyllipoteichoic acid (n=24), linked, unsubstituted ⇌ 24 UDP + Anteisoheptadecanoyllipoteichoic acid (n=24), linked, N-acetyl-D-glucosamine  (cytoplasm)
   Genes: kb|g.234898.CDS.205

3. isohexadecanoyl-lipoteichoic acid synthesis (n=24), linked, N-acetylglucosamine substituted, EC 2.7.8.-
   24 UDP-N-acetylglucosamine + Isohexadecanoyllipoteichoic acid (n=24), linked, unsubstituted ⇌ 24 UDP + Isohexadecanoyllipoteichoic acid (n=24), linked, N-acetyl-D-glucosamine  (cytoplasm)
   Genes: kb|g.234898.CDS.205

4. stearoyl-lipoteichoic acid synthesis (n=24), linked, N-acetylglucosamine substituted, EC 2.7.8.-
   24 UDP-N-acetylglucosamine + Stearoyllipoteichoic acid (n=24), linked, unsubstituted ⇌ 24 UDP + Stearoyllipoteichoic acid (n=24), linked, N-acetyl-D-glucosamine  (cytoplasm)
   Genes: kb|g.234898.CDS.205

5. palmitoyl-lipoteichoic acid synthesis (n=24), linked, N-acetylglucosamine substituted, EC 2.7.8.-
   24 UDP-N-acetylglucosamine + Palmitoyllipoteichoic acid (n=24), linked, unsubstituted ⇌ 24 UDP + Palmitoyllipoteichoic acid (n=24), linked, N-acetyl-D-glucosamine  (cytoplasm)
   Genes: kb|g.234898.CDS.205

6. isotetradecanoyl-lipoteichoic acid synthesis (n=24), linked, N-acetylglucosamine substituted, EC 2.7.8.-
   24 UDP-N-acetylglucosamine + Isotetradecanoyllipoteichoic acid (n=24), linked, unsubstituted ⇌ 24 UDP + Isotetradecanoyllipoteichoic acid (n=24), linked, N-acetyl-D-glucosamine  (cytoplasm)
   Genes: kb|g.234898.CDS.205

7. isoheptadecanoyl-lipoteichoic acid synthesis (n=24), linked, N-acetylglucosamine substituted, EC 2.7.8.-
   24 UDP-N-acetylglucosamine + Isoheptadecanoyllipoteichoic acid (n=24), linked, unsubstituted ⇌ 24 UDP + Isoheptadecanoyllipoteichoic acid (n=24), linked, N-acetyl-D-glucosamine  (cytoplasm)
   Genes: kb|g.234898.CDS.205

8. anteisopentadecanoyl-lipoteichoic acid synthesis (n=24), linked, N-acetylglucosamine substituted, EC 2.7.8.-
   24 UDP-N-acetylglucosamine + Anteisopentadecanoyllipoteichoic acid (n=24), linked, unsubstituted ⇌ 24 UDP + Anteisopentadecanoyllipoteichoic acid (n=24), linked, N-acetyl-D-glucosamine  (cytoplasm)
   Genes: kb|g.234898.CDS.205

9. UDP-N-acetylglucosamine:undecaprenylphosphate N-acetylglucosamine -1-phosphate transferase, EC 2.7.8.33
   UDP-N-acetylglucosamine + Undecaprenylphosphate ⇌ UMP + Undecaprenyl diphospho N-acetyl-glucosamine  (cytoplasm)
   Genes: kb|g.234898.CDS.205

10. isopentadecanoyl-lipoteichoic acid synthesis (n=24), linked, N-acetylglucosamine substituted, EC 2.7.8.-
   24 UDP-N-acetylglucosamine + Isopentadecanoyllipoteichoic acid (n=24), linked, unsubstituted ⇌ 24 UDP + Isopentadecanoyllipoteichoic acid (n=24), linked, N-acetyl-D-glucosamine  (cytoplasm)
   Genes: kb|g.234898.CDS.205

Subsystem: Teichoic and lipoteichoic acids biosynthesis|Methicillin resistance in Staphylococci|Teichuronic acid biosynthesis